# De Novo Triacylglycerol Biosynthesis TG(22:2(13Z,16Z)/22:2(13Z,16Z)/22:4(7Z,10Z,13Z,16Z)) (SMP0025139, PW026014)

Organism: Homo sapiens
Category: Metabolic

## Summary
A triglyceride (TG, triacylglycerol, TAG, or triacylglyceride) is an ester derived from glycerol and three fatty acids. Triglycerides are the main constituents of body fat in humans and other animals, as well as vegetable fat. They are also present in the blood to enable the bidirectional transference of adipose fat and blood glucose from the liver, and are a major component of human skin oils. (Wikipedia) De novo biosynthesis of triglycerides is also known as the phosphatidic acid pathway, and it is mainly associated with the liver and adipose tissue. All membrane-localized enzymes are coloured dark green in the image. First, dihydroxyacetone phosphate (or glycerone phosphate) from glycolysis is used by the cytosolic enzyme glycerol-3-phosphate dehydrogenase [NAD(+)] to synthesize sn-glycerol 3-phosphate. Second, the mitochondrial outer membrane enzyme glycerol-3-phosphate acyltransferase esterifies an acyl-group to the sn-1 position of sn-glycerol 3-phosphate to form 1-acyl-sn-glycerol 3-phosphate (lysophosphatidic acid or LPA). The next three steps are localized to the endoplasmic reticulum membrane. The enzyme 1-acyl-sn-glycerol-3-phosphate acyltransferase converts LPA into phosphatidic acid (1,2-diacyl-sn-glycerol 3-phosphate) by esterifying an acyl-group to the sn-2 position of the glycerol backbone. Next, magnesium-dependent phosphatidate phosphatase catalyzes the conversion of phosphatidic acid into diacylglycerol. Last, the enzyme diacylglycerol O-acyltransferase synthesizes triacylglycerol from diacylglycerol and a fatty acyl-CoA.

## Proteins
Glycerol-3-phosphate acyltransferase 1, mitochondrial (GPAM, Q9HCL2); Glycerol-3-phosphate dehydrogenase [NAD(+)], cytoplasmic (GPD1, P21695); 1-acyl-sn-glycerol-3-phosphate acyltransferase alpha (AGPAT1, Q99943); Diacylglycerol O-acyltransferase 1 (DGAT1, O75907); Phosphatidate phosphatase LPIN1 (LPIN1, Q14693)

## Metabolites
Adrenoyl-CoA; Coenzyme A; DG(22:2(13Z,16Z)/22:2(13Z,16Z)/0:0); Dihydroxyacetone phosphate; Docosadienoyl-CoA; Glycerol 3-phosphate; Hydrogen Ion; LPA(22:2(13Z,16Z)/0:0); NAD; NADH; PA(22:2(13Z,16Z)/22:2(13Z,16Z)); Phosphate; TG(22:2(13Z,16Z)/22:2(13Z,16Z)/22:4(7Z,10Z,13Z,16Z)); Water

## Steps
1. NADH + Dihydroxyacetone phosphate + Hydrogen Ion => NAD + Glycerol 3-phosphate; enzyme: Glycerol-3-phosphate dehydrogenase [NAD(+)], cytoplasmic (GPD1)
2. Docosadienoyl-CoA + Glycerol 3-phosphate => Coenzyme A + LPA(22:2(13Z,16Z)/0:0); enzyme: Glycerol-3-phosphate acyltransferase 1, mitochondrial (GPAM)
3. LPA(22:2(13Z,16Z)/0:0) + Docosadienoyl-CoA => Coenzyme A + PA(22:2(13Z,16Z)/22:2(13Z,16Z)); enzyme: 1-acyl-sn-glycerol-3-phosphate acyltransferase alpha (AGPAT1)
4. Water + PA(22:2(13Z,16Z)/22:2(13Z,16Z)) => DG(22:2(13Z,16Z)/22:2(13Z,16Z)/0:0) + Phosphate; enzyme: Phosphatidate phosphatase LPIN1 (LPIN1)
5. DG(22:2(13Z,16Z)/22:2(13Z,16Z)/0:0) + Adrenoyl-CoA => Coenzyme A + TG(22:2(13Z,16Z)/22:2(13Z,16Z)/22:4(7Z,10Z,13Z,16Z)); enzyme: Diacylglycerol O-acyltransferase 1 (DGAT1)

## Linked pathways
Glycolysis via Dihydroxyacetone phosphate

## References
PMID 18238778, PMID 21873652, PMID 16214399, PMID 8944226, PMID 24549054, PMID 7772607, PMID 14702039, PMID 17974005